iCre1355_mixo (FarukEfe/McMasterU-iGEM-2025-Modelling): Lysine biosynthesis
Organism: Chlamydomonas reinhardtii
11 reactions and 15 genes.

reaction | equation | compartment | EC | gene rule | PMID
ASPK: aspartate kinase | ATP + L-Aspartate => ADP + 4-Phospho-L-aspartate | chloroplast | 2.7.2.4 | Cre10.g458500.t1.2 or Cre18.g749447.t1.1 or Cre18.g749447.t2.1 | -
ASADH: aspartate-semialdehyde dehydrogenase | 4-Phospho-L-aspartate + NADPH + H+ => L-Aspartate 4-semialdehyde + Phosphate + NADP+ | chloroplast | 1.2.1.11 | Cre09.g389689.t1.1 | -
HSDH: homoserine dehydrogenase | L-Aspartate 4-semialdehyde + NADPH + H+ => L-Homoserine + NADP+ | chloroplast | 1.1.1.3 | Cre02.g109550.t1.2 or Cre18.g749447.t1.1 or Cre18.g749447.t2.1 | -
DHDPS: dihydrodipicolinate synthase | L-Aspartate 4-semialdehyde + Pyruvate => 2,3-Dihydrodipicolinate + 2 H2O + H+ | cytosol | - | Cre02.g107300.t1.2 | -
DHPR: dihydrodipicolinate reductase | 2,3-Dihydrodipicolinate + NADPH + H+ => 2,3,4,5-Tetrahydrodipicolinate + NADP+ | cytosol | 1.5.1.34 | Cre14.g627850.t1.2 or Cre16.g656300.t1.1 | -
DAPAT: LL-diaminopimelate aminotransferase | 2,3,4,5-Tetrahydrodipicolinate + L-Glutamate + H2O + H+ <=> LL-2,6-Diaminoheptanedioate + 2-Oxoglutarate | cytosol | - | Cre17.g734200.t1.2 | -
DAPEP: diaminopimelate epimerase | LL-2,6-Diaminoheptanedioate <=> meso-2,6-Diaminoheptanedioate | cytosol | - | Cre05.g237400.t1.2 | -
DAPDC: diaminopimelate decarboxylase | meso-2,6-Diaminoheptanedioate + H+ => L-Lysine + CO2 | cytosol | 4.1.1.20 | Cre01.g050100.t1.2 | -
LYSTL: lysine---tRNA ligase | ATP + L-Lysine + tRNA(Lys) => AMP + Diphosphate + L-Lysine-tRNA (Lys) + H+ | cytosol | - | Cre03.g160500.t1.2 | -
LYSTAH: Lysine-tRNA aminoacylhydrolase | L-Lysine-tRNA (Lys) + H2O => L-Lysine + tRNA(Lys) | cytosol | - | Cre17.g747297.t1.1 or Cre02.g076600.t1.2 | -
LYSTLm: lysine---tRNA ligase | ATP + L-Lysine + tRNA(Lys) => AMP + Diphosphate + L-Lysine-tRNA (Lys) + H+ | mitochondria | - | Cre03.g160500.t1.2 or Cre06.g296250.t1.1 | -